# Cardiolipin Biosynthesis CL(a-13:0/17:0/19:0/i-20:0) (SMP0664773)

Organism: Rattus norvegicus
Category: Metabolite Pathway / Metabolic
Propagated by homology from SMP0224263

## Summary
Cardiolipin (CL) is an important component of the inner mitochondrial membrane where it constitutes about 20% of the total lipid composition. It is essential for the optimal function of numerous enzymes that are involved in mitochondrial energy metabolism (Wikipedia). Cardiolipin biosynthesis occurs mainly in the mitochondria, but there also exists an alternative synthesis route for CDP-diacylglycerol that takes place in the endoplasmic reticulum. This second route may supplement this pathway. All membrane-localized enzymes are coloured dark green in the image. First, dihydroxyacetone phosphate (or glycerone phosphate) from glycolysis is used by the cytosolic enzyme glycerol-3-phosphate dehydrogenase [NAD(+)] to synthesize sn-glycerol 3-phosphate. Second, the mitochondrial outer membrane enzyme glycerol-3-phosphate acyltransferase esterifies an acyl-group to the sn-1 position of sn-glycerol 3-phosphate to form 1-acyl-sn-glycerol 3-phosphate (lysophosphatidic acid or LPA). Third, the enzyme 1-acyl-sn-glycerol-3-phosphate acyltransferase converts LPA into phosphatidic acid (PA or 1,2-diacyl-sn-glycerol 3-phosphate) by esterifying an acyl-group to the sn-2 position of the glycerol backbone. PA is then transferred to the inner mitochondrial membrane to continue cardiolipin synthesis. Fourth, magnesium-dependent phosphatidate cytidylyltransferase catalyzes the conversion of PA into CDP-diacylglycerol. Fifth, CDP-diacylglycerol--glycerol-3-phosphate 3-phosphatidyltransferase synthesizes phosphatidylglycerophosphate (PGP). Sixth, phosphatidylglycerophosphatase and protein-tyrosine phosphatase dephosphorylates PGP to form phosphatidylglycerol (PG). Last, cardiolipin synthase catalyzes the synthesis of cardiolipin by transferring a phosphatidyl group from a second CDP-diacylglycerol to PG. It requires a divalent metal cation cofactor.

## References
PMID 15057822, PMID 22673903, PMID 15489334, PMID 15632090